39778.224 (emmamglass/PATHGENN): Nicotinate and nicotinamide metabolism
Organism: Veillonella dispar
13 reactions and 17 genes.
The model file names no subsystems; reactions are grouped by the subsystem or pathway that their identifiers have in BiGG, VMH, KEGG or MetaCyc, so a group may be only a fragment of its pathway.
Gene identifiers with a prefix, such as sphy:CHN51_10875, appear to be sequence matches in KEGG and can belong to other species.

1. NAD diphosphatase, EC 3.6.1.22, 3.6.1.9
   H2O + NAD → AMP + 2 H+ + Nicotinamide ribonucleotide  (cytosol)
   Genes: sphy:CHN51_10875 or vga:BSQ33_11375

2. Atp:Nicotinamide-Nucleotide Adenylyltransferase, Nucleus, EC 2.7.7.1, 2.7.7.18
   Nicotinamide ribonucleotide + ATP ⇌ NAD + PPi  (cytosol)
   Genes: smf:Smon_0517 or vdn:NCTC11831_01136 or clt:CM240_1495 or mul:MUL_3692

3. ATP:N-ribosylnicotinamide 5'-phosphotransferase, EC 2.7.1.22
   N-Ribosylnicotinamide + ATP ⇌ ADP + H+ + Nicotinamide ribonucleotide  (cytosol)
   Genes: smf:Smon_0517

4. Nicotinamide ribonucleotide phosphohydrolase, EC 3.1.3.5
   H2O + Nicotinamide ribonucleotide ⇌ Phosphate + N-Ribosylnicotinamide  (cytosol)
   Genes: bpf:BpOF4_05935 or lys:LBYS11_07040 or vdn:NCTC11831_00846 or bana:BARAN1_0251

5. Nicotinamide-D-ribonucleotide amidohydrolase, EC 3.5.1.42
   H2O + Nicotinamide ribonucleotide ⇌ NH3 + Nicotinate ribonucleotide  (cytosol)
   Genes: vdn:NCTC11831_00677

6. Atp:Nicotinamide-Nucleotide Adenylyltransferase, Nucleus, EC 2.7.7.1, 2.7.7.18
   ATP + Nicotinate ribonucleotide → Deamido-NAD + PPi  (cytosol)
   Genes: smf:Smon_0517 or vdn:NCTC11831_01136 or clt:CM240_1495 or mul:MUL_3692

7. Deamino-NAD+ nucleotidohydrolase, EC 3.6.1.22, 3.6.1.9
   H2O + Deamido-NAD ⇌ AMP + 2 H+ + Nicotinate ribonucleotide  (cytosol)
   Genes: sphy:CHN51_10875 or vga:BSQ33_11375

8. Nicotinate Phosphoribosyltransferase, EC 2.4.2.11
   PPi + Nicotinate ribonucleotide ⇌ PRPP + Niacin  (cytosol)
   Genes: vdn:NCTC11831_00262 or aaxa:NCTC10138_01451

9. nicotinate:NADP+ 6-oxidoreductase (hydroxylating), EC 1.17.1.5
   H2O + NADP + Niacin ⇌ 6-Hydroxynicotinate + NADPH + H+  (cytosol)
   Genes: dor:Desor_1381

10. Nicotinamidase, EC 3.5.1.19, 3.5.1.4
   Nicotinamide + H2O ⇌ NH3 + Niacin  (cytosol)
   Genes: vdn:NCTC11831_01887

11. Nicotinate D-ribonucleotide phosphohydrolase, EC 3.1.3.5
   H2O + Nicotinate ribonucleotide → Nicotinate D-ribonucleoside + Phosphate  (cytosol)
   Genes: bpf:BpOF4_05935 or lys:LBYS11_07040 or vdn:NCTC11831_00846 or bana:BARAN1_0251

12. Nad(+) Synthetase, EC 6.3.1.5, 6.3.5.1
   ATP + NH3 + Deamido-NAD → NAD + PPi + AMP + 2 H+  (cytosol)
   Genes: vdn:NCTC11831_00263

13. Rxnbwi-19.X, EC 2.7.1.23
   ATP + NAD ⇌ NADP + ADP + H+  (cytosol)
   Genes: vdn:NCTC11831_01022